Fructose and mannose metabolism in an organism or community that the file does not name
Subsystem of SRR9274568.asm1 (Gibbons-Lab/2021_microbiome_course_data), a genome-scale metabolic model of an organism or community that the file does not name. It holds 4 reactions and 2 genes.
The model file names no subsystems; reactions are grouped by the subsystem or pathway that their identifiers have in BiGG, VMH, KEGG or MetaCyc, so a group may be only a fragment of its pathway.

1. A6PAG2
   ATP + Beta D-Galactose -> ADP + D-Galactose 6-phosphate + H+  (cytosol)

2. ABFPT2
   ATP + Beta-D-fructose -> ADP + D-Fructose 6-phosphate + H+  (cytosol)

3. D Fructose 1 phosphate D glyceraldehyde 3 phosphate lyase (FBA2), EC 4.1.2.13
   D-Fructose 1-phosphate <-> Dihydroxyacetone phosphate + D-Glyceraldehyde  (cytosol)
   Genes: k141_25_71

4. D sorbitol dehydrogenase  D fructose producing (SBTD_D2), EC 1.1.1.14, 1.1.1.15
   NAD+ + D-Sorbitol -> D-Fructose + H+ + NADH  (cytosol)
   Genes: k141_25_333